Transport, Mitochondrial in Homo sapiens
Subsystem of Homo sapiens (matthiaskoenig/cy3sbml), a genome-scale metabolic model of Homo sapiens. It holds 38 reactions and 9 genes.

1. 5,6,7,8-Tetrahydrofolate transport, diffusion, mitochondrial (THFtm)
   5,6,7,8-Tetrahydrofolate [cytosol] <=> 5,6,7,8-Tetrahydrofolate [mitochondria]

2. Thiocyanate transport via diffusion (mitochondrial) (TCYNTtm)
   Thiocyanate [mitochondria] => Thiocyanate [cytosol]

3. Succinate transport  mitochondrial (SUCCtm)
   Phosphate [mitochondria] + Succinate [cytosol] <=> Phosphate [cytosol] + Succinate [mitochondria]
   Genes: SLC25A10

4. L proline transport  mitochondrial (PROtm)
   L-Proline [cytosol] <=> L-Proline [mitochondria]

5. CoA transporter  mitochondrial   irreversible (COAtim)
   CoA [cytosol] <=> CoA [mitochondria]
   Genes: SLC25A16

6. CO2 transport  diffusion   mitochondrial (CO2tm)
   CO2 [cytosol] <=> CO2 [mitochondria]

7. H2O transport  mitochondrial (H2Otm)
   H2O [cytosol] <=> H2O [mitochondria]
   Genes: AQP8

8. ADP/ATP transporter, mitochondrial (ATPtm), EC 2.7.4.6
   ADP [cytosol] + ATP [mitochondria] => ADP [mitochondria] + ATP [cytosol]
   Genes: SLC25A5 or SLC25A4 or SLC25A6

9. ACCOAtm (ACCOAtm_1)
   Acetyl-CoA [cytosol] => Acetyl-CoA [mitochondria]

10. Pyruvate mitochondrial transport via proton symport (PYRt2m)
   H+ [cytosol] + Pyruvate [cytosol] <=> H+ [mitochondria] + Pyruvate [mitochondria]
   Genes: SLC16A1

11. Protoheme transport (mitochondria) (PHEMEtm)
   Protoheme [mitochondria] <=> Protoheme [cytosol]

12. Ornithine mitochondrial transport via proton antiport (ORNt3m)
   H+ [cytosol] + Ornithine [mitochondria] <=> H+ [mitochondria] + Ornithine [cytosol]
   Genes: SLC25A15

13. Ornithine mitochondrial transport exchange with citruline (ORNt4m)
   L-Citrulline [cytosol] + H+ [cytosol] + Ornithine [mitochondria] <=> L-Citrulline [mitochondria] + H+ [mitochondria] + Ornithine [cytosol]
   Genes: SLC25A15

14. Citrulline transport via diffusion, mitochondria (CITRtm)
   L-Citrulline [mitochondria] <=> L-Citrulline [cytosol]
   Genes: SLC25A15

15. O2 transport  diffusion (O2tm)
   O2 [cytosol] <=> O2 [mitochondria]

16. Superoxide anion transport via diffusion (mitochondria) (O2Stm)
   Superoxide anion [cytosol] <=> Superoxide anion [mitochondria]

17. L-glutamine transport via electroneutral transporter (GLNtm)
   L-Glutamine [cytosol] => L-Glutamine [mitochondria]

18. Fumarate transport, mitochondrial (FUMtm)
   Fumarate [cytosol] + Phosphate [mitochondria] <=> Fumarate [mitochondria] + Phosphate [cytosol]
   Genes: SLC25A10

19. Fumarate:thiosulfate antiport, mitochondrial (FUMTSULtm)
   Fumarate [cytosol] + Thiosulfate [mitochondria] <=> Fumarate [mitochondria] + Thiosulfate [cytosol]
   Genes: SLC25A10

20. Fumarate:sulfite antiport, mitochondrial (FUMSO3tm)
   Fumarate [cytosol] + Sulfite [mitochondria] <=> Fumarate [mitochondria] + Sulfite [cytosol]
   Genes: SLC25A10

21. Malate:sulfite antiport, mitochondrial (MALSO3tm)
   L-Malate [cytosol] + Sulfite [mitochondria] <=> L-Malate [mitochondria] + Sulfite [cytosol]
   Genes: SLC25A10

22. Malate transport  mitochondrial (MALtm)
   L-Malate [cytosol] + Phosphate [mitochondria] <=> L-Malate [mitochondria] + Phosphate [cytosol]
   Genes: SLC25A10

23. Malate:thiosulfate antiport, mitochondrial (MALTSULtm)
   L-Malate [cytosol] + Thiosulfate [mitochondria] <=> L-Malate [mitochondria] + Thiosulfate [cytosol]
   Genes: SLC25A10

24. Iron (II) transport (FE2tm)
   Fe2+ [cytosol] + H+ [cytosol] => Fe2+ [mitochondria] + H+ [mitochondria]

25. Formaldehyde transport via diffusion (mitochondrial) (FALDtm)
   Formaldehyde [mitochondria] <=> Formaldehyde [cytosol]

26. Dimethylglycine transport via diffusion (cytosol to mitochondria) (DMGtm)
   N,N-Dimethylglycine [cytosol] <=> N,N-Dimethylglycine [mitochondria]

27. Cyanide transport via diffusion (mitochondrial) (CYANtm)
   Hydrogen cyanide [cytosol] <=> Hydrogen cyanide [mitochondria]

28. L carnitine transport out of mitochondria via diffusion (CRNtim)
   L-Carnitine [mitochondria] => L-Carnitine [cytosol]
   Genes: SLC25A20

29. Beta-alanine transport, mitochondria (BALAtmr)
   Beta-Alanine [cytosol] <=> Beta-Alanine [mitochondria]

30. L-asparagine transport, mitochondrial (ASNtm)
   L-Asparagine [cytosol] => L-Asparagine [mitochondria]

31. 4-methyl-2-oxopentanoate mitochondrial transport  via proton symport (4MOPt2im)
   4-Methyl-2-oxopentanoate [cytosol] + H+ [cytosol] => 4-Methyl-2-oxopentanoate [mitochondria] + H+ [mitochondria]

32. 4 aminobutanoate mitochondrial transport via diffusion (4ABUTtm)
   4-Aminobutanoate [cytosol] <=> 4-Aminobutanoate [mitochondria]

33. 3-Methyl-2-oxopentanoate mitochondrial transport via proton symport (3MOPt2im)
   (S)-3-Methyl-2-oxopentanoate [cytosol] + H+ [cytosol] => (S)-3-Methyl-2-oxopentanoate [mitochondria] + H+ [mitochondria]

34. 3-methyl-2-oxobutanoate mitochondrial transport via proton symport (3MOBt2im)
   3-Methyl-2-oxobutanoate [cytosol] + H+ [cytosol] => 3-Methyl-2-oxobutanoate [mitochondria] + H+ [mitochondria]

35. 7-glutamyl-10FTHF transport, mitochondrial (10FTHF7GLUtm)
   10fthf7glu c [mitochondria] => 10fthf7glu c [cytosol]

36. 6-glutamyl-10FTHF transport, mitochondrial (10FTHF6GLUtm)
   10fthf6glu c [mitochondria] => 10fthf6glu c [cytosol]

37. Lysine mitochondrial transport via ornithine carrier (LYStm)
   H+ [mitochondria] + L-Lysine [cytosol] <=> H+ [cytosol] + L-Lysine [mitochondria]
   Genes: SLC25A15

38. Hydrogen peroxide transport via diffusion, mitochondria (H2O2tm)
   Hydrogen peroxide [cytosol] <=> Hydrogen peroxide [mitochondria]